One subsystem of Path2Models BMID000000141751, a genome-scale metabolic model of Propionibacterium acnes (strain SK137): 30 reactions and 47 genes.
The model assigns no subsystems; reactions are grouped by the KEGG pathway of their KEGG reaction, so a group may be only a fragment of its pathway. Arrows are two-way because the pipeline did not curate directions.

1. 5-phosphoribosylamine:diphosphate phospho-alpha-D-ribosyltransferase (glutamate-amidating), EC 2.4.2.14
   H2O + L-glutamine zwitterion + 5-phosphoribosyl diphosphate ⇌ diphosphate(3-) + 5-phosphonato-D-ribosylaminium(1-) + L-glutamate  (intracellular)
   Genes: HMPREF0675_5034 or MetaCyc_GHRZ_2019_MONOMER

2. hydrogen-carbonate:L-glutamine amido-ligase (ADP-forming, carbamate-phosphorylating), EC 6.3.5.5
   H2O + 2 ATP + L-glutamine zwitterion + bicarbonate ⇌ 2 H(+) + carbamoyl phosphate(2-) + 2 ADP + L-glutamate + phosphate  (intracellular)
   Genes: HMPREF0675_4058 or HMPREF0675_4059 or MetaCyc_GHRZ_1048_MONOMER or MetaCyc_GHRZ_1049_MONOMER

3. carbamoyl-phosphate:L-aspartate carbamoyltransferase, EC 2.1.3.2
   H(+) + N-carbamoyl-L-aspartate(2-) + phosphate ⇌ carbamoyl phosphate(2-) + L-aspartate(1-)  (intracellular)
   Genes: HMPREF0675_4056 or MetaCyc_GHRZ_1046_MONOMER

4. IMP:L-aspartate ligase (GDP-forming), EC 6.3.4.4
   H(+) + IMP(2-) + L-aspartate(1-) + GTP ⇌ 2 H(+) + GDP(2-) + N(6)-(1,2-dicarboxylatoethyl)-AMP(4-) + phosphate  (intracellular)
   Genes: HMPREF0675_5059 or MetaCyc_GHRZ_2044_MONOMER

5. N6-(1,2-dicarboxyethyl)AMP AMP-lyase (fumarate-forming), EC 4.3.2.2
   AMP + fumarate(2-) ⇌ N(6)-(1,2-dicarboxylatoethyl)-AMP(4-)  (intracellular)
   Genes: HMPREF0675_5057 or MetaCyc_GHRZ_2042_MONOMER

6. L-Asparagine amidohydrolase, EC 3.5.1.1, 3.5.1.38, 3.5.5.4
   NH4(+) + L-aspartate(1-) ⇌ L-asparagine zwitterion + H2O  (intracellular)
   Genes: HMPREF0675_3408 or MetaCyc_GHRZ_405_MONOMER

7. L-aspartate:ammonia ligase (AMP-forming), EC 6.3.1.1, 6.3.5.4
   H(+) + diphosphate(3-) + AMP + L-asparagine zwitterion ⇌ NH4(+) + ATP + L-aspartate(1-)  (intracellular)
   Genes: HMPREF0675_3408

8. L-Citrulline:L-aspartate ligase (AMP-forming), EC 6.3.4.5
   H(+) + diphosphate(3-) + AMP + (N(omega)-L-arginino)succinate(1-) ⇌ L-citrulline zwitterion + ATP + L-aspartate(1-)  (intracellular)
   Genes: HMPREF0675_5270 or MetaCyc_GHRZ_2249_MONOMER

9. L-Aspartate ammonia-lyase, EC 3.5.1.38, 4.3.1.1
   NH4(+) + fumarate(2-) ⇌ L-aspartate(1-)  (intracellular)
   Genes: HMPREF0675_3097 or MetaCyc_GHRZ_97_MONOMER

10. L-aspartate:L-glutamine amido-ligase (AMP-forming), EC 6.3.5.4
   H2O + ATP + L-glutamine zwitterion + L-aspartate(1-) ⇌ H(+) + diphosphate(3-) + AMP + L-asparagine zwitterion + L-glutamate  (intracellular)
   Genes: HMPREF0675_3408 or HMPREF0675_4196 or HMPREF0675_4197

11. L-Glutamate:NADP+ oxidoreductase (transaminating), EC 1.4.1.13
   H(+) + 2-oxoglutarate + L-glutamine zwitterion + NADPH ⇌ NADP(+) + 2 L-glutamate  (intracellular)
   Genes: HMPREF0675_4196 or HMPREF0675_4197 or HMPREF0675_4368 or HMPREF0675_4580 or MetaCyc_GHRZ_1186_MONOMER or MetaCyc_GHRZ_1187_MONOMER

12. L-glutamate:NAD+ oxidoreductase (transaminating), EC 1.4.1.14
   H(+) + NADH(2-) + 2-oxoglutarate + L-glutamine zwitterion ⇌ NAD(+) + 2 L-glutamate  (intracellular)
   Genes: HMPREF0675_4196 or HMPREF0675_4197 or HMPREF0675_4368 or HMPREF0675_4580

13. L-glutamate:NAD+ oxidoreductase (deaminating), EC 1.4.1.2, 1.4.1.3, 1.4.1.4
   H2O + NAD(+) + L-glutamate ⇌ H(+) + NADH(2-) + NH4(+) + 2-oxoglutarate  (intracellular)
   Genes: HMPREF0675_4368 or HMPREF0675_4580 or HMPREF0675_4196 or HMPREF0675_4197 or MetaCyc_GHRZ_1358_MONOMER

14. L-Glutamate:NADP+ oxidoreductase (deaminating), EC 1.4.1.13, 1.4.1.2, 1.4.1.3, 1.4.1.4
   H2O + NADP(+) + L-glutamate ⇌ H(+) + NH4(+) + 2-oxoglutarate + NADPH  (intracellular)
   Genes: HMPREF0675_4580 or HMPREF0675_4196 or HMPREF0675_4197 or HMPREF0675_4368 or MetaCyc_GHRZ_1186_MONOMER or MetaCyc_GHRZ_1187_MONOMER or MetaCyc_GHRZ_1567_MONOMER

15. L-Alanine:2-oxoglutarate aminotransferase, EC 2.6.1.2
   pyruvate + L-glutamate ⇌ 2-oxoglutarate + L-alanine zwitterion  (intracellular)
   Genes: HMPREF0675_5343 or HMPREF0675_5351

16. 2-oxoglutaramate amidohydrolase, EC 3.5.1.-, 3.5.1.111, 3.5.1.3, 3.5.1.36
   H2O + 2-oxoglutaramate ⇌ NH4(+) + 2-oxoglutarate  (intracellular)

17. 4-aminobutanoate:2-oxoglutarate aminotransferase, EC 2.6.1.19
   4-oxobutanoate + L-glutamate ⇌ 4-aminobutanoate + 2-oxoglutarate  (intracellular)
   Genes: MetaCyc_GHRZ_1381_MONOMER

18. L-Aspartate:2-oxoglutarate aminotransferase, EC 2.6.1.1
   oxaloacetate + L-glutamate ⇌ 2-oxoglutarate + L-aspartate(1-)  (intracellular)
   Genes: MetaCyc_GHRZ_687_MONOMER

19. L-alanine:oxaloacetate aminotransferase, EC 2.6.1.12
   pyruvate + L-aspartate(1-) ⇌ L-alanine zwitterion + oxaloacetate  (intracellular)
   Genes: HMPREF0675_5343 or HMPREF0675_5351

20. L-Alanine:NAD+ oxidoreductase (deaminating), EC 1.4.1.1
   H2O + L-alanine zwitterion + NAD(+) ⇌ H(+) + NADH(2-) + NH4(+) + pyruvate  (intracellular)
   Genes: HMPREF0675_5343 or HMPREF0675_5351 or MetaCyc_GHRZ_2321_MONOMER or MetaCyc_GHRZ_2329_MONOMER

21. Succinate-semialdehyde:NAD+ oxidoreductase, EC 1.2.1.16, 1.2.1.24
   2 H(+) + NADH(2-) + succinate(2-) ⇌ 4-oxobutanoate + H2O + NAD(+)  (intracellular)
   Genes: HMPREF0675_3079

22. (S)-1-pyrroline-5-carboxylate:NAD+ oxidoreductase, EC 1.5.1.-, 1.5.1.12
   2 H2O + (S)-1-pyrroline-5-carboxylate + NAD(+) ⇌ H(+) + NADH(2-) + L-glutamate  (intracellular)
   Genes: HMPREF0675_3686 or MetaCyc_GHRZ_678_MONOMER

23. L-Glutamate:ammonia ligase (ADP-forming), EC 6.3.1.2
   H(+) + L-glutamine zwitterion + ADP + phosphate ⇌ NH4(+) + ATP + L-glutamate  (intracellular)
   Genes: HMPREF0675_3731 or HMPREF0675_3740 or MetaCyc_GHRZ_723_MONOMER or MetaCyc_GHRZ_731_MONOMER

24. (S)-1-pyrroline-5-carboxylate:NADP+ oxidoreductase, EC 1.5.1.12
   2 H2O + (S)-1-pyrroline-5-carboxylate + NADP(+) ⇌ H(+) + NADPH + L-glutamate  (intracellular)
   Genes: HMPREF0675_3686

25. L-glutamine:D-fructose-6-phosphate isomerase (deaminating), EC 2.6.1.16
   L-glutamine zwitterion + beta-D-fructofuranose 6-phosphate(2-) ⇌ 2-ammonio-2-deoxy-D-glucopyranose 6-phosphate(1-) + L-glutamate  (intracellular)
   Genes: HMPREF0675_4853 or HMPREF0675_3519 or HMPREF0675_5236 or MetaCyc_GHRZ_1837_MONOMER

26. L-Glutamine amidohydrolase, EC 1.4.1.13, 1.4.7.1, 3.5.1.2, 3.5.1.38, 4.3.3.6, 6.3.5.4, 6.3.5.5
   H2O + L-glutamine zwitterion ⇌ NH4(+) + L-glutamate  (intracellular)
   Genes: HMPREF0675_3731 or HMPREF0675_3740 or MetaCyc_GHRZ_1048_MONOMER or MetaCyc_GHRZ_1049_MONOMER or MetaCyc_GHRZ_1186_MONOMER or MetaCyc_GHRZ_1187_MONOMER

27. Carbon-dioxide:ammonia ligase (ADP-forming,carbamate-phosphorylating), EC 6.3.4.16
   3 H(+) + carbamoyl phosphate(2-) + 2 ADP + phosphate ⇌ CO(2) + NH4(+) + H2O + 2 ATP  (intracellular)
   Genes: HMPREF0675_3646

28. Succinate-semialdehyde:NADP+ oxidoreductase, EC 1.2.1.16, 1.2.1.79
   2 H(+) + succinate(2-) + NADPH ⇌ 4-oxobutanoate + H2O + NADP(+)  (intracellular)
   Genes: HMPREF0675_3079 or MetaCyc_GHRZ_80_MONOMER

29. L-Alanine:glyoxylate aminotransferase, EC 2.6.1.44
   pyruvate + glycine ⇌ L-alanine zwitterion + glyoxylate  (intracellular)
   Genes: HMPREF0675_5343 or HMPREF0675_5351

30. 2-(Nomega-L-arginino)succinate arginine-lyase (fumarate-forming), EC 4.3.2.1
   L-argininium(1+) + fumarate(2-) ⇌ (N(omega)-L-arginino)succinate(1-)  (intracellular)
   Genes: HMPREF0675_4391 or MetaCyc_GHRZ_1380_MONOMER

Genes: HMPREF0675_5034, MetaCyc_GHRZ_2019_MONOMER, HMPREF0675_5057, MetaCyc_GHRZ_2042_MONOMER, HMPREF0675_5059, MetaCyc_GHRZ_2044_MONOMER, HMPREF0675_4058, HMPREF0675_4059, MetaCyc_GHRZ_1048_MONOMER, MetaCyc_GHRZ_1049_MONOMER, HMPREF0675_4056, MetaCyc_GHRZ_1046_MONOMER, HMPREF0675_3408, MetaCyc_GHRZ_405_MONOMER, HMPREF0675_5270, MetaCyc_GHRZ_2249_MONOMER, HMPREF0675_3097, MetaCyc_GHRZ_97_MONOMER, HMPREF0675_4391, MetaCyc_GHRZ_1380_MONOMER, HMPREF0675_5343, HMPREF0675_5351, MetaCyc_GHRZ_2321_MONOMER, MetaCyc_GHRZ_2329_MONOMER, HMPREF0675_3079, MetaCyc_GHRZ_80_MONOMER, HMPREF0675_4196, HMPREF0675_4197, HMPREF0675_4368, HMPREF0675_4580, MetaCyc_GHRZ_1186_MONOMER, MetaCyc_GHRZ_1187_MONOMER, MetaCyc_GHRZ_1358_MONOMER, MetaCyc_GHRZ_1567_MONOMER, HMPREF0675_3731, HMPREF0675_3740, MetaCyc_GHRZ_723_MONOMER, MetaCyc_GHRZ_731_MONOMER, HMPREF0675_3686, MetaCyc_GHRZ_678_MONOMER, HMPREF0675_4853, HMPREF0675_3519, HMPREF0675_5236, MetaCyc_GHRZ_1837_MONOMER, HMPREF0675_3646, MetaCyc_GHRZ_1381_MONOMER, MetaCyc_GHRZ_687_MONOMER

Subsystem: Alanine, aspartate and glutamate metabolism